Glycine and Serine Metabolism in an organism or community that the file does not name
Subsystem of SRR9274987.asm1 (Gibbons-Lab/2021_microbiome_course_data), a genome-scale metabolic model of an organism or community that the file does not name. It holds 10 reactions and 15 genes.
The model file names no subsystems; reactions are grouped by the subsystem or pathway that their identifiers have in BiGG, VMH, KEGG or MetaCyc, so a group may be only a fragment of its pathway.

1. (S)-alpha-hydroxyglutarate dehydrogenase, EC 1.1.1.272, 1.1.1.399
   (S)-2-Hydroxyglutarate + NAD+ <-> 2-Oxoglutarate + H+ + NADH  (cytosol)
   Genes: k141_2_19

2. Glycerate kinase, EC 2.7.1.165, 2.7.1.31
   ATP + (R)-Glycerate -> D-Glycerate 2-phosphate + ADP + H+  (cytosol)
   Genes: k141_19_7

3. Homoserine dehydrogenase  NADH   irreversible, EC 1.1.1.3
   L-Aspartate 4-semialdehyde + H+ + NADH -> L-Homoserine + NAD+  (cytosol)
   Genes: k141_11_39

4. Phosphoglycerate dehydrogenase, EC 1.1.1.95
   3-Phospho-D-glycerate + NAD+ -> 3-Phosphohydroxypyruvate + H+ + NADH  (cytosol)
   Genes: k141_2_19 or k141_59_66 or k141_82_39 or (k141_2_19 and k141_82_39)

5. Phosphoserine transaminase, EC 2.6.1.52
   3-Phosphohydroxypyruvate + L-Glutamate -> 2-Oxoglutarate + O-Phospho-L-serine  (cytosol)
   Genes: k141_77_11

6. Phosphoserine phosphatase (L-serine), EC 3.1.3.3
   H2O + O-Phospho-L-serine -> Phosphate + L-Serine  (cytosol)
   Genes: k141_59_8 or k141_80_24 or (k141_15_40 and k141_59_8)

7. Glycine hydroxymethyltransferase, reversible, EC 2.1.2.1
   L-Serine + 5,6,7,8-Tetrahydrofolate <-> Glycine + H2O + 5,10-Methylenetetrahydrofolate  (cytosol)
   Genes: k141_44_85

8. L-serine deaminase, EC 4.3.1.15, 4.3.1.17, 4.3.1.19
   L-Serine -> Ammonium + Pyruvate  (cytosol)
   Genes: k141_14_14 or k141_44_70

9. D-serine deaminase, EC 4.3.1.18
   D-Serine -> Ammonium + Pyruvate  (cytosol)
   Genes: k141_44_70

10. L-threonine dehydrogenase, EC 1.1.1.103
   NAD+ + L-Threonine -> L-2-Amino-3-oxobutanoate + H+ + NADH  (cytosol)
   Genes: k141_77_25 or k141_82_28 or k141_82_32